Path2Models BMID000000142563: Glycosaminoglycan degradation
Organism: Staphylococcus warneri (strain SG1)
1 reaction and 1 gene.
The model assigns no subsystems; reactions are grouped by the KEGG pathway of their KEGG reaction, so a group may be only a fragment of its pathway. Arrows are two-way because the pipeline did not curate directions.

reaction | equation | compartment | EC | gene rule | PMID
MNXR17580_i | H2O + MNXM9339 <-> D-glucopyranuronate + MNXM9322 | intracellular | 3.2.1.31 | A284_11475 | -